Mismatch repair - Elizabethkingia anophelis JM-87
KEGG pathway een03430
Organism: Elizabethkingia anophelis JM-87 (Prokaryotes > Bacteria > Bacteroidota > Elizabethkingia)
Projected from a reference pathway through KEGG orthologs, so not all of it need apply to this organism.
Class: Genetic Information Processing > Replication and repair

DNA mismatch repair (MMR) is a highly conserved biological pathway that plays a key role in maintaining genomic stability. MMR corrects DNA mismatches generated during DNA replication, thereby preventing mutations from becoming permanent in dividing cells. MMR also suppresses homologous recombination and was recently shown to play a role in DNA damage signaling. Defects in MMR are associated with genome-wide instability, predisposition to certain types of cancer including HNPCC, resistance to certain chemotherapeutic agents, and abnormalities in meiosis and sterility in mammalian systems. The Escherichia coli MMR pathway has been extensively studied and is well characterized. In E. coli, the mismatch-activated MutS-MutL-ATP complex licenses MutH to incise the nearest unmethylated GATC sequence. UvrD and an exonuclease generate a gap. This gap is filled by pol III and DNA ligase. The GATC sites are then methylated by Dam. Several human MMR proteins have been identified based on their homology to E. coli MMR proteins. These include human homologs of MutS and MutL. Although E. coli MutS and MutL proteins are homodimers, human MutS and MutL homologs are heterodimers. The role of hemimethylated dGATC sites as a signal for strand discrimination is not conserved from E. coli to human. Human MMR is presumed to be nick-directed in vivo, and is thought to discriminate daughter and template strands using a strand-specific nick.

Genes
- BBD30_05955: DNA mismatch repair protein MutS [K03555]
- BBD30_10765: DNA mismatch repair protein MutS [K07456]
- BBD30_07140: DNA mismatch repair protein MutL [K03572]
- BBD30_01055: DNA helicase UvrD [K03657; EC 5.6.2.4]
- BBD30_18590: ATP-dependent DNA helicase [K03657; EC 5.6.2.4]
- BBD30_08555: single-stranded-DNA-specific exonuclease RecJ [K07462; EC 3.1.-.-]
- BBD30_14205: single-stranded DNA-binding protein [K03111]
- BBD30_13245: DNA polymerase III subunit alpha [K02337; EC 2.7.7.7]
- BBD30_18780: DNA polymerase III subunit beta [K02338; EC 2.7.7.7]
- BBD30_16820: DNA polymerase III, subunit gamma and tau [K02343; EC 2.7.7.7]
- BBD30_01790: DNA polymerase III subunit delta [K02340; EC 2.7.7.7]
- BBD30_17175: DNA polymerase III subunit delta' [K02341; EC 2.7.7.7]
- BBD30_04460: DNA polymerase III subunit epsilon [K02342; EC 2.7.7.7]
- BBD30_06130: DNA polymerase III subunit epsilon [K02342; EC 2.7.7.7]
- BBD30_17055: DNA polymerase III subunit epsilon [K02342; EC 2.7.7.7]
- BBD30_00760: DNA ligase (NAD(+)) LigA [K01972; EC 6.5.1.2]
- BBD30_01455: adenine methyltransferase [K06223; EC 2.1.1.72]
